De Novo Triacylglycerol Biosynthesis TG(16:1(9Z)/20:0/22:4(7Z,10Z,13Z,16Z)) (SMP0021254, PW022129)

Organism: Homo sapiens
Category: Metabolite Pathway / Metabolic

Summary:
A triglyceride (TG, triacylglycerol, TAG, or triacylglyceride) is an ester derived from glycerol and three fatty acids. Triglycerides are the main constituents of body fat in humans and other animals, as well as vegetable fat. They are also present in the blood to enable the bidirectional transference of adipose fat and blood glucose from the liver, and are a major component of human skin oils. (Wikipedia) De novo biosynthesis of triglycerides is also known as the phosphatidic acid pathway, and it is mainly associated with the liver and adipose tissue. All membrane-localized enzymes are coloured dark green in the image. First, dihydroxyacetone phosphate (or glycerone phosphate) from glycolysis is used by the cytosolic enzyme glycerol-3-phosphate dehydrogenase [NAD(+)] to synthesize sn-glycerol 3-phosphate. Second, the mitochondrial outer membrane enzyme glycerol-3-phosphate acyltransferase esterifies an acyl-group to the sn-1 position of sn-glycerol 3-phosphate to form 1-acyl-sn-glycerol 3-phosphate (lysophosphatidic acid or LPA). The next three steps are localized to the endoplasmic reticulum membrane. The enzyme 1-acyl-sn-glycerol-3-phosphate acyltransferase converts LPA into phosphatidic acid (1,2-diacyl-sn-glycerol 3-phosphate) by esterifying an acyl-group to the sn-2 position of the glycerol backbone. Next, magnesium-dependent phosphatidate phosphatase catalyzes the conversion of phosphatidic acid into diacylglycerol. Last, the enzyme diacylglycerol O-acyltransferase synthesizes triacylglycerol from diacylglycerol and a fatty acyl-CoA.

Steps:
1. NADH + Dihydroxyacetone phosphate + Hydrogen Ion => NAD + Glycerol 3-phosphate; catalysed by Glycerol-3-phosphate dehydrogenase [NAD(+)], cytoplasmic (GPD1)
2. Palmitoleyl-CoA + Glycerol 3-phosphate => Coenzyme A + LPA(16:1(9Z)/0:0); catalysed by Glycerol-3-phosphate acyltransferase 1, mitochondrial (GPAM)
3. Eicosanoyl-CoA + LPA(16:1(9Z)/0:0) => Coenzyme A + PA(16:1(9Z)/20:0); catalysed by 1-acyl-sn-glycerol-3-phosphate acyltransferase alpha (AGPAT1)
4. Water + PA(16:1(9Z)/20:0) => DG(16:1(9Z)/20:0/0:0) + Phosphate; catalysed by Phosphatidate phosphatase LPIN1 (LPIN1)
5. DG(16:1(9Z)/20:0/0:0) + Adrenoyl-CoA => Coenzyme A + TG(16:1(9Z)/20:0/22:4(7Z,10Z,13Z,16Z)); catalysed by Diacylglycerol O-acyltransferase 1 (DGAT1)

Linked pathways:
Glycolysis via Dihydroxyacetone phosphate

Proteins:
Glycerol-3-phosphate acyltransferase 1, mitochondrial (GPAM, Q9HCL2); Glycerol-3-phosphate dehydrogenase [NAD(+)], cytoplasmic (GPD1, P21695); 1-acyl-sn-glycerol-3-phosphate acyltransferase alpha (AGPAT1, Q99943); Diacylglycerol O-acyltransferase 1 (DGAT1, O75907); Phosphatidate phosphatase LPIN1 (LPIN1, Q14693)

Metabolites:
Adrenoyl-CoA; Coenzyme A; DG(16:1(9Z)/20:0/0:0); Dihydroxyacetone phosphate; Eicosanoyl-CoA; Glycerol 3-phosphate; Hydrogen Ion; LPA(16:1(9Z)/0:0); NAD; NADH; PA(16:1(9Z)/20:0); Palmitoleyl-CoA; Phosphate; TG(16:1(9Z)/20:0/22:4(7Z,10Z,13Z,16Z)); Water

References:
PMID 18238778, PMID 21873652, PMID 16214399, PMID 8944226, PMID 24549054, PMID 7772607, PMID 14702039, PMID 17974005